Holdemania_0 (cgj-tang/MAMBO_MCMC_run): Terpenoid backbone biosynthesis
Organism: an organism or community that the file does not name
12 reactions and 7 genes.
The model file names no subsystems; reactions are grouped by the subsystem or pathway that their identifiers have in BiGG, VMH, KEGG or MetaCyc, so a group may be only a fragment of its pathway.

- NADPH + H+ + 1-Hydroxy-2-methyl-2-butenyl 4-diphosphate → H2O + NADP + Isopentenyldiphosphate in the cytosol_0. isopentenyl-diphosphate:NAD(P)+ oxidoreductase (EC 1.17.1.2), encoded by kb|g.2177.peg.2115.
- Isopentenyldiphosphate + Farnesyldiphosphate → PPi + Geranylgeranyl diphosphate in the cytosol_0. trans,trans-Farnesyl-diphosphate:isopentenyl-diphosphate (EC 2.5.1.29), encoded by kb|g.2177.peg.887.
- Isopentenyldiphosphate + Geranyldiphosphate → PPi + Farnesyldiphosphate in the cytosol_0. Geranyl-diphosphate:isopentenyl-diphosphate geranyltrans-transferase (EC 2.5.1.10), encoded by unknown gene and (kb|g.2177.peg.2067) and unknown genes.
- 8 Isopentenyldiphosphate + Farnesyldiphosphate → 8 PPi + Bactoprenyl diphosphate in the cytosol_0. Undecaprenyl diphosphate synthase (EC 2.5.1.31), encoded by unknown gene.
- Isopentenyldiphosphate + DMAPP → PPi + Geranyldiphosphate in the cytosol_0. Dimethylallyl-diphosphate:isopentenyl-diphosphate (EC 2.5.1.1), encoded by unknown gene and (kb|g.2177.peg.2067) and unknown genes.
- NADPH + H+ + 1-Hydroxy-2-methyl-2-butenyl 4-diphosphate → H2O + NADP + DMAPP in the cytosol_0. dimethyallyl diphosphate:NADP+ oxidoreductase (EC 1.17.1.2), encoded by kb|g.2177.peg.2115.
- NADP + 2-C-methyl-D-erythritol4-phosphate ⇌ NADPH + H+ + 1-deoxy-D-xylulose5-phosphate in the cytosol_0. 1-Deoxy-D-xylulose-5-phosphate isomeroreductase (EC 1.1.1.267), encoded by kb|g.2177.peg.1397.
- NADH + H+ + 1-Hydroxy-2-methyl-2-butenyl 4-diphosphate → H2O + NAD + Isopentenyldiphosphate in the cytosol_0. 1-hydroxy-2-methyl-2-(E)-butenyl 4-diphosphate reductase (ipdp) (EC 1.17.1.2), encoded by kb|g.2177.peg.2115.
- NADH + H+ + 1-Hydroxy-2-methyl-2-butenyl 4-diphosphate → H2O + NAD + DMAPP in the cytosol_0. 1-hydroxy-2-methyl-2-(E)-butenyl 4-diphosphate reductase (dmpp) (EC 1.17.1.2), encoded by kb|g.2177.peg.2115.
- CTP + 2-C-methyl-D-erythritol4-phosphate ⇌ PPi + 4--cytidine5-diphospho-2-C-methyl-D-erythritol in the cytosol_0. CTP: 2-C-Methyl-D-erythritol 4-phosphate cytidylyltransferase (EC 2.7.7.60), encoded by kb|g.2177.peg.2329.
- ATP + 4--cytidine5-diphospho-2-C-methyl-D-erythritol ⇌ ADP + 2-phospho-4--cytidine5-diphospho-2-C-methyl-D-erythritol in the cytosol_0. ATP: 4-(Cytidine 5'-diphospho)-2-C-methyl-D-erythritol (EC 2.7.1.148), encoded by kb|g.2177.peg.3057.
- 2-phospho-4--cytidine5-diphospho-2-C-methyl-D-erythritol ⇌ CMP + 2-C-methyl-D-erythritol2-4-cyclodiphosphate in the cytosol_0. 2-Phospho-4-(cytidine 5'-diphospho)-2-C-methyl-D-erythritol (EC 4.6.1.12), encoded by kb|g.2177.peg.152.